Valine, leucine, and isoleucine metabolism in Homo sapiens
Subsystem of ecModel_batch (SysBioChalmers/EnzymeConstrained_humanModels), a genome-scale metabolic model of Homo sapiens. It holds 88 reactions and 39 genes.

reaction | equation | compartment | EC | gene rule | PMID
HMR_3747No1: (No1) | AKG [cytosol] + valine [cytosol] + 2.2474e-07 prot_P54687 [extracellular] -> 3-methyl-2-oxobutyrate [cytosol] + glutamate [cytosol] | several | - | BCAT1 | -
arm_2HIVc: Formation of 2-Hydroxy-Isovalerate (arm) | 3-methyl-2-oxobutyrate + H+ + NADH -> pmet_2HIVc | cytosol | - | (LDHB and LDHA) or LDHB or LDHA or UEVLD | -
2HIVcNo1: Formation of 2-Hydroxy-Isovalerate (No1) | 1.0415e-06 prot_P07195 [extracellular] + 1.0415e-06 prot_P00338 [extracellular] + pmet_2HIVc [cytosol] -> NAD+ [cytosol] + 2-Hydroxy-Isovalerate [cytosol] | several | - | LDHB and LDHA | -
arm_2HIVc_REV: Formation of 2-Hydroxy-Isovalerate (reversible) (arm) | NAD+ + 2-Hydroxy-Isovalerate -> pmet_2HIVc_REV | cytosol | - | (LDHB and LDHA) or LDHB or LDHA or UEVLD | -
2HIVc_REVNo1: Formation of 2-Hydroxy-Isovalerate (reversible) (No1) | 4.6296e-06 prot_P07195 [extracellular] + 4.6296e-06 prot_P00338 [extracellular] + pmet_2HIVc_REV [cytosol] -> 3-methyl-2-oxobutyrate [cytosol] + H+ [cytosol] + NADH [cytosol] | several | - | LDHB and LDHA | -
2HIVc_REVNo2: Formation of 2-Hydroxy-Isovalerate (reversible) (No2) | 4.6296e-06 prot_P07195 [extracellular] + pmet_2HIVc_REV [cytosol] -> 3-methyl-2-oxobutyrate [cytosol] + H+ [cytosol] + NADH [cytosol] | several | - | LDHB | -
2HIVc_REVNo3: Formation of 2-Hydroxy-Isovalerate (reversible) (No3) | 4.6296e-06 prot_P00338 [extracellular] + pmet_2HIVc_REV [cytosol] -> 3-methyl-2-oxobutyrate [cytosol] + H+ [cytosol] + NADH [cytosol] | several | - | LDHA | -
2HIVc_REVNo4: Formation of 2-Hydroxy-Isovalerate (reversible) (No4) | 4.6296e-06 prot_Q8IX04 [extracellular] + pmet_2HIVc_REV [cytosol] -> 3-methyl-2-oxobutyrate [cytosol] + H+ [cytosol] + NADH [cytosol] | several | - | UEVLD | -
2HIVcNo2: Formation of 2-Hydroxy-Isovalerate (No2) | 1.0415e-06 prot_P07195 [extracellular] + pmet_2HIVc [cytosol] -> NAD+ [cytosol] + 2-Hydroxy-Isovalerate [cytosol] | several | - | LDHB | -
2HIVcNo3: Formation of 2-Hydroxy-Isovalerate (No3) | 1.0415e-06 prot_P00338 [extracellular] + pmet_2HIVc [cytosol] -> NAD+ [cytosol] + 2-Hydroxy-Isovalerate [cytosol] | several | - | LDHA | -
2HIVcNo4: Formation of 2-Hydroxy-Isovalerate (No4) | 1.0415e-06 prot_Q8IX04 [extracellular] + pmet_2HIVc [cytosol] -> NAD+ [cytosol] + 2-Hydroxy-Isovalerate [cytosol] | several | - | UEVLD | -
HMR_3777No1: (No1) | AKG [cytosol] + isoleucine [cytosol] + 2.2474e-07 prot_P54687 [extracellular] -> 2-oxo-3-methylvalerate [cytosol] + glutamate [cytosol] | several | - | BCAT1 | -
arm_2H3MVc: Formation of 2-Hydroxy-3-Methyl-Valerate (arm) | 2-oxo-3-methylvalerate + H+ + NADH -> pmet_2H3MVc | cytosol | - | (LDHB and LDHA) or LDHB or LDHA or UEVLD | -
2H3MVcNo1: Formation of 2-Hydroxy-3-Methyl-Valerate (No1) | 1.0415e-06 prot_P07195 [extracellular] + 1.0415e-06 prot_P00338 [extracellular] + pmet_2H3MVc [cytosol] -> NAD+ [cytosol] + 2-Hydroxy-3-Methyl-Valerate [cytosol] | several | - | LDHB and LDHA | -
arm_2H3MVc_REV: Formation of 2-Hydroxy-3-Methyl-Valerate (reversible) (arm) | NAD+ + 2-Hydroxy-3-Methyl-Valerate -> pmet_2H3MVc_REV | cytosol | - | (LDHB and LDHA) or LDHB or LDHA or UEVLD | -
2H3MVc_REVNo1: Formation of 2-Hydroxy-3-Methyl-Valerate (reversible) (No1) | 4.6296e-06 prot_P07195 [extracellular] + 4.6296e-06 prot_P00338 [extracellular] + pmet_2H3MVc_REV [cytosol] -> 2-oxo-3-methylvalerate [cytosol] + H+ [cytosol] + NADH [cytosol] | several | - | LDHB and LDHA | -
2H3MVc_REVNo2: Formation of 2-Hydroxy-3-Methyl-Valerate (reversible) (No2) | 4.6296e-06 prot_P07195 [extracellular] + pmet_2H3MVc_REV [cytosol] -> 2-oxo-3-methylvalerate [cytosol] + H+ [cytosol] + NADH [cytosol] | several | - | LDHB | -
2H3MVc_REVNo3: Formation of 2-Hydroxy-3-Methyl-Valerate (reversible) (No3) | 4.6296e-06 prot_P00338 [extracellular] + pmet_2H3MVc_REV [cytosol] -> 2-oxo-3-methylvalerate [cytosol] + H+ [cytosol] + NADH [cytosol] | several | - | LDHA | -
2H3MVc_REVNo4: Formation of 2-Hydroxy-3-Methyl-Valerate (reversible) (No4) | 4.6296e-06 prot_Q8IX04 [extracellular] + pmet_2H3MVc_REV [cytosol] -> 2-oxo-3-methylvalerate [cytosol] + H+ [cytosol] + NADH [cytosol] | several | - | UEVLD | -
2H3MVcNo2: Formation of 2-Hydroxy-3-Methyl-Valerate (No2) | 1.0415e-06 prot_P07195 [extracellular] + pmet_2H3MVc [cytosol] -> NAD+ [cytosol] + 2-Hydroxy-3-Methyl-Valerate [cytosol] | several | - | LDHB | -
2H3MVcNo3: Formation of 2-Hydroxy-3-Methyl-Valerate (No3) | 1.0415e-06 prot_P00338 [extracellular] + pmet_2H3MVc [cytosol] -> NAD+ [cytosol] + 2-Hydroxy-3-Methyl-Valerate [cytosol] | several | - | LDHA | -
2H3MVcNo4: Formation of 2-Hydroxy-3-Methyl-Valerate (No4) | 1.0415e-06 prot_Q8IX04 [extracellular] + pmet_2H3MVc [cytosol] -> NAD+ [cytosol] + 2-Hydroxy-3-Methyl-Valerate [cytosol] | several | - | UEVLD | -
arm_HMR_4797: (arm) | 2-methyl-3-oxopropanoate + H2O + NAD+ -> pmet_HMR_4797 | cytosol | - | ALDH3A2 or ALDH2 or ALDH1B1 or ALDH9A1 or ALDH7A1 | -
HMR_4797No1: (No1) | 7.9365e-05 prot_P51648 [extracellular] + pmet_HMR_4797 [cytosol] -> 2 H+ [cytosol] + methylmalonate [cytosol] + NADH [cytosol] | several | - | ALDH3A2 | -
HMR_4797No2: (No2) | 7.9365e-05 prot_P05091 [extracellular] + pmet_HMR_4797 [cytosol] -> 2 H+ [cytosol] + methylmalonate [cytosol] + NADH [cytosol] | several | - | ALDH2 | -
HMR_4797No3: (No3) | 7.9365e-05 prot_P30837 [extracellular] + pmet_HMR_4797 [cytosol] -> 2 H+ [cytosol] + methylmalonate [cytosol] + NADH [cytosol] | several | - | ALDH1B1 | -
HMR_4797No4: (No4) | 7.9365e-05 prot_P49189 [extracellular] + pmet_HMR_4797 [cytosol] -> 2 H+ [cytosol] + methylmalonate [cytosol] + NADH [cytosol] | several | - | ALDH9A1 | -
HMR_4797No5: (No5) | 7.9365e-05 prot_P49419 [extracellular] + pmet_HMR_4797 [cytosol] -> 2 H+ [cytosol] + methylmalonate [cytosol] + NADH [cytosol] | several | - | ALDH7A1 | -
HMR_6923No1: (No1) | AKG [cytosol] + leucine [cytosol] + 2.2474e-07 prot_P54687 [extracellular] -> 4-methyl-2-oxopentanoate [cytosol] + glutamate [cytosol] | several | - | BCAT1 | -
HMR_6924No1: (No1) | 4-methyl-2-oxopentanoate [cytosol] + O2 [cytosol] + 6.6138e-11 prot_Q9BYJ1 [extracellular] -> beta-hydroxy-beta-methylbutyrate [cytosol] + CO2 [cytosol] | several | - | ALOXE3 | -
HMR_3790No1: (No1) | 2-methyl-3-oxopropanoate [cytosol] + H2O [cytosol] + O2 [cytosol] + 9.2593e-06 prot_Q06278 [extracellular] -> H+ [cytosol] + H2O2 [cytosol] + methylmalonate [cytosol] | several | - | AOX1 | -
HMR_3206No1: (No1) | 2-methylacetoacetyl-CoA [mitochondria] + CoA [mitochondria] + 1.8769e-05 prot_P40939 [extracellular] + 1.8769e-05 prot_P42765 [extracellular] + 1.8769e-05 prot_P55084 [extracellular] -> acetyl-CoA [mitochondria] + propanoyl-CoA [mitochondria] | several | - | HADHA and HADHB and ACAA2 | -
HMR_3208No1: (No1) | ATP [mitochondria] + HCO3- [mitochondria] + propanoyl-CoA [mitochondria] + 0.00013889 prot_P05165 [extracellular] + 0.00013889 prot_P05166 [extracellular] -> ADP [mitochondria] + H+ [mitochondria] + methylmalonyl-CoA [mitochondria] + Pi [mitochondria] | several | - | PCCB and PCCA | -
HMR_3213No1: (No1) | methylmalonyl-CoA [mitochondria] + 1.1574e-06 prot_Q96PE7 [extracellular] -> (R)-methylmalonyl-CoA [mitochondria] | several | - | MCEE | -
HMR_3215No1: (No1) | (R)-methylmalonyl-CoA [mitochondria] + 7.0323e-05 prot_P22033 [extracellular] -> succinyl-CoA [mitochondria] | several | - | MMUT | -
HMR_3211No1: (No1) | propanoyl-CoA [mitochondria] + ubiquinone [mitochondria] + 1.4468e-05 prot_P11310 [extracellular] -> acrylyl-CoA [mitochondria] + ubiquinol [mitochondria] | several | - | ACADM | -
HMR_3796No1: (No1) | AMP [mitochondria] + H+ [mitochondria] + propanoyl-CoA [mitochondria] + 2.9551e-08 prot_Q9NR19 [extracellular] -> CoA [mitochondria] + propinol adenylate [mitochondria] | several | - | ACSS2 | -
HMR_3796_REVNo1: (reversible) (No1) | CoA [mitochondria] + propinol adenylate [mitochondria] + 1.917e-06 prot_Q9NR19 [extracellular] -> AMP [mitochondria] + H+ [mitochondria] + propanoyl-CoA [mitochondria] | several | - | ACSS2 | -
HMR_3744No1: (No1) | AKG [mitochondria] + valine [mitochondria] + 2.2474e-07 prot_O15382 [extracellular] -> 3-methyl-2-oxobutyrate [mitochondria] + glutamate [mitochondria] | several | - | BCAT2 | -
HMR_8088No1: (No1) | 2-methyl-3-oxopropanoate [mitochondria] + glutamate [mitochondria] + 9.5238e-06 prot_P80404 [extracellular] -> AKG [mitochondria] + L-3-amino-isobutanoate [mitochondria] | several | - | ABAT | -
HMR_3778No1: (No1) | AKG [mitochondria] + isoleucine [mitochondria] + 2.2474e-07 prot_O15382 [extracellular] -> 2-oxo-3-methylvalerate [mitochondria] + glutamate [mitochondria] | several | - | BCAT2 | -
HMR_6419No1: (No1) | 2-oxo-3-methylvalerate [mitochondria] + H+ [mitochondria] + lipoamide [mitochondria] + 2.9551e-05 prot_P12694 [extracellular] + 2.9551e-05 prot_P21953 [extracellular] + 2.9551e-05 prot_Q6ZNR0 [extracellular] -> CO2 [mitochondria] + S-(2-methylbutanoyl)-dihydrolipoamide [mitochondria] | several | - | BCKDHB and TMEM91 and BCKDHA | -
HMR_6420No1: (No1) | CoA [mitochondria] + S-(2-methylbutanoyl)-dihydrolipoamide [mitochondria] + 6.2749e-06 prot_P11182 [extracellular] -> 2-methylbutyryl-CoA [mitochondria] + dihydrolipoamide [mitochondria] | several | - | DBT | -
arm_HMR_3783: (arm) | 2-methylbutyryl-CoA + ubiquinone -> pmet_HMR_3783 | mitochondria | - | ACADS or ACADSB | -
HMR_3783No1: (No1) | 6.825e-06 prot_P16219 [extracellular] + pmet_HMR_3783 [mitochondria] -> tiglyl-CoA [mitochondria] + ubiquinol [mitochondria] | several | - | ACADS | -
HMR_3785No1: (No1) | H2O [mitochondria] + tiglyl-CoA [mitochondria] + 4.9017e-08 prot_P30084 [extracellular] + 4.9017e-08 prot_P40939 [extracellular] + 4.9017e-08 prot_Q08426 [extracellular] -> (S)-3-hydroxy-2-methylbutyryl-CoA [mitochondria] | several | - | HADHA and EHHADH and ECHS1 | -
arm_HMR_3823: (arm) | (S)-3-hydroxy-2-methylbutyryl-CoA + NAD+ -> pmet_HMR_3823 | mitochondria | - | HSD17B10 or HADH | -
HMR_3823No1: (No1) | 1.5288e-07 prot_Q99714 [extracellular] + pmet_HMR_3823 [mitochondria] -> 2-methylacetoacetyl-CoA [mitochondria] + H+ [mitochondria] + NADH [mitochondria] | several | - | HSD17B10 | -
arm_HMR_3823_REV: (reversible) (arm) | 2-methylacetoacetyl-CoA + H+ + NADH -> pmet_HMR_3823_REV | mitochondria | - | HSD17B10 or HADH | -
HMR_3823_REVNo1: (reversible) (No1) | 5.4466e-07 prot_Q99714 [extracellular] + pmet_HMR_3823_REV [mitochondria] -> (S)-3-hydroxy-2-methylbutyryl-CoA [mitochondria] + NAD+ [mitochondria] | several | - | HSD17B10 | -
HMR_3823_REVNo2: (reversible) (No2) | 5.4466e-07 prot_Q16836 [extracellular] + pmet_HMR_3823_REV [mitochondria] -> (S)-3-hydroxy-2-methylbutyryl-CoA [mitochondria] + NAD+ [mitochondria] | several | - | HADH | -
HMR_3823No2: (No2) | 1.5288e-07 prot_Q16836 [extracellular] + pmet_HMR_3823 [mitochondria] -> 2-methylacetoacetyl-CoA [mitochondria] + H+ [mitochondria] + NADH [mitochondria] | several | - | HADH | -
arm_HMR_3783_REV: (reversible) (arm) | tiglyl-CoA + ubiquinol -> pmet_HMR_3783_REV | mitochondria | - | ACADS or ACADSB | -
HMR_3783_REVNo1: (reversible) (No1) | 6.825e-06 prot_P16219 [extracellular] + pmet_HMR_3783_REV [mitochondria] -> 2-methylbutyryl-CoA [mitochondria] + ubiquinone [mitochondria] | several | - | ACADS | -
HMR_3783_REVNo2: (reversible) (No2) | 6.825e-06 prot_P45954 [extracellular] + pmet_HMR_3783_REV [mitochondria] -> 2-methylbutyryl-CoA [mitochondria] + ubiquinone [mitochondria] | several | - | ACADSB | -
HMR_3783No2: (No2) | 6.825e-06 prot_P45954 [extracellular] + pmet_HMR_3783 [mitochondria] -> tiglyl-CoA [mitochondria] + ubiquinol [mitochondria] | several | - | ACADSB | -
HMR_6417_REVNo1: (reversible) (No1) | dihydrolipoamide [mitochondria] + isobutyryl-CoA [mitochondria] + 6.2749e-06 prot_P11182 [extracellular] -> CoA [mitochondria] + S-(2-methylpropanoyl)-dihydrolipoamide [mitochondria] | several | - | DBT | -
HMR_6417No1: (No1) | CoA [mitochondria] + S-(2-methylpropanoyl)-dihydrolipoamide [mitochondria] + 6.2749e-06 prot_P11182 [extracellular] -> dihydrolipoamide [mitochondria] + isobutyryl-CoA [mitochondria] | several | - | DBT | -
arm_HMR_3751: (arm) | isobutyryl-CoA + ubiquinone -> pmet_HMR_3751 | mitochondria | - | ACADS or ACADSB | -
HMR_3751No1: (No1) | 6.825e-06 prot_P16219 [extracellular] + pmet_HMR_3751 [mitochondria] -> methacrylyl-CoA [mitochondria] + ubiquinol [mitochondria] | several | - | ACADS | -
HMR_3753No1: (No1) | H2O [mitochondria] + methacrylyl-CoA [mitochondria] + 4.9017e-08 prot_P30084 [extracellular] + 4.9017e-08 prot_P40939 [extracellular] + 4.9017e-08 prot_Q08426 [extracellular] -> 3-hydroxyisobutyryl-CoA [mitochondria] | several | - | HADHA and EHHADH and ECHS1 | -
HMR_3755No1: (No1) | 3-hydroxyisobutyryl-CoA [mitochondria] + H2O [mitochondria] + 3.1211e-06 prot_Q6NVY1 [extracellular] -> 3-hydroxyisobutyrate [mitochondria] + CoA [mitochondria] + H+ [mitochondria] | several | - | HIBCH | -
arm_HMR_3757: (arm) | 3-hydroxyisobutyrate + NAD+ -> pmet_HMR_3757 | mitochondria | - | HSD17B10 or HIBADH or HADH | -
HMR_3757No1: (No1) | 1.5288e-07 prot_Q99714 [extracellular] + pmet_HMR_3757 [mitochondria] -> 2-methyl-3-oxopropanoate [mitochondria] + H+ [mitochondria] + NADH [mitochondria] | several | - | HSD17B10 | -
HMR_3761No1: (No1) | 2-methyl-3-oxopropanoate [mitochondria] + CoA [mitochondria] + NAD+ [mitochondria] + 2.2046e-05 prot_Q02252 [extracellular] -> (R)-methylmalonyl-CoA [mitochondria] + H+ [mitochondria] + NADH [mitochondria] | several | - | ALDH6A1 | -
HMR_3795No1: (No1) | 2-methyl-3-oxopropanoate [mitochondria] + CoA [mitochondria] + NAD+ [mitochondria] + 2.2046e-05 prot_Q02252 [extracellular] -> CO2 [mitochondria] + NADH [mitochondria] + propanoyl-CoA [mitochondria] | several | - | ALDH6A1 | -
arm_HMR_3759: (arm) | 2-methyl-3-oxopropanoate + H2O + NAD+ -> pmet_HMR_3759 | mitochondria | - | ALDH3A2 or ALDH2 or ALDH1B1 or AOX1 or ALDH9A1 or ALDH7A1 | -
HMR_3759No1: (No1) | 7.9365e-05 prot_P51648 [extracellular] + pmet_HMR_3759 [mitochondria] -> 2 H+ [mitochondria] + methylmalonate [mitochondria] + NADH [mitochondria] | several | - | ALDH3A2 | -
HMR_3763No1: (No1) | CoA [mitochondria] + H+ [mitochondria] + methylmalonate [mitochondria] + 2.2046e-05 prot_Q02252 [extracellular] -> (R)-methylmalonyl-CoA [mitochondria] + H2O [mitochondria] | several | - | ALDH6A1 | -
HMR_3759No2: (No2) | 7.9365e-05 prot_P05091 [extracellular] + pmet_HMR_3759 [mitochondria] -> 2 H+ [mitochondria] + methylmalonate [mitochondria] + NADH [mitochondria] | several | - | ALDH2 | -
HMR_3759No3: (No3) | 7.9365e-05 prot_P30837 [extracellular] + pmet_HMR_3759 [mitochondria] -> 2 H+ [mitochondria] + methylmalonate [mitochondria] + NADH [mitochondria] | several | - | ALDH1B1 | -
HMR_3759No4: (No4) | 9.2593e-06 prot_Q06278 [extracellular] + pmet_HMR_3759 [mitochondria] -> 2 H+ [mitochondria] + methylmalonate [mitochondria] + NADH [mitochondria] | several | - | AOX1 | -
HMR_3759No5: (No5) | 7.9365e-05 prot_P49189 [extracellular] + pmet_HMR_3759 [mitochondria] -> 2 H+ [mitochondria] + methylmalonate [mitochondria] + NADH [mitochondria] | several | - | ALDH9A1 | -
HMR_3759No6: (No6) | 7.9365e-05 prot_P49419 [extracellular] + pmet_HMR_3759 [mitochondria] -> 2 H+ [mitochondria] + methylmalonate [mitochondria] + NADH [mitochondria] | several | - | ALDH7A1 | -
HMR_3792No1: (No1) | 2-methyl-3-oxopropanoate [mitochondria] + glutamate [mitochondria] + 9.5238e-06 prot_P80404 [extracellular] -> AKG [mitochondria] + D-3-amino-isobutanoate [mitochondria] | several | - | ABAT | -
HMR_3765No1: (No1) | AKG [mitochondria] + leucine [mitochondria] + 2.2474e-07 prot_O15382 [extracellular] -> 4-methyl-2-oxopentanoate [mitochondria] + glutamate [mitochondria] | several | - | BCAT2 | -
HMR_6421No1: (No1) | 4-methyl-2-oxopentanoate [mitochondria] + H+ [mitochondria] + lipoamide [mitochondria] + 2.9551e-05 prot_P12694 [extracellular] + 2.9551e-05 prot_P21953 [extracellular] + 2.9551e-05 prot_Q6ZNR0 [extracellular] -> CO2 [mitochondria] + S-(3-methylbutanoyl)-dihydrolipoamide [mitochondria] | several | - | BCKDHB and TMEM91 and BCKDHA | -
HMR_6422No1: (No1) | CoA [mitochondria] + S-(3-methylbutanoyl)-dihydrolipoamide [mitochondria] + 6.2749e-06 prot_P11182 [extracellular] -> dihydrolipoamide [mitochondria] + isovaleryl-CoA [mitochondria] | several | - | DBT | -
HMR_3769_REVNo1: (reversible) (No1) | isovaleryl-CoA [mitochondria] + ubiquinone [mitochondria] + 2.7778e-05 prot_P26440 [extracellular] -> 3-methylcrotonyl-CoA [mitochondria] + ubiquinol [mitochondria] | several | - | IVD | -
HMR_3769No1: (No1) | 3-methylcrotonyl-CoA [mitochondria] + ubiquinol [mitochondria] + 2.7778e-05 prot_P26440 [extracellular] -> isovaleryl-CoA [mitochondria] + ubiquinone [mitochondria] | several | - | IVD | -
HMR_3773No1: (No1) | 3-methylcrotonyl-CoA [mitochondria] + ATP [mitochondria] + HCO3- [mitochondria] + 6.9444e-05 prot_Q96RQ3 [extracellular] + 6.9444e-05 prot_Q9HCC0 [extracellular] -> 3-methylglutaconyl-CoA [mitochondria] + ADP [mitochondria] + H+ [mitochondria] + Pi [mitochondria] | several | - | MCCC1 and MCCC2 | -
HMR_3775No1: (No1) | 3-methylglutaconyl-CoA [mitochondria] + H2O [mitochondria] + 2.0129e-06 prot_Q13825 [extracellular] -> HMG-CoA [mitochondria] | several | - | AUH | -
HMR_3775_REVNo1: (reversible) (No1) | HMG-CoA [mitochondria] + 4.085e-05 prot_Q13825 [extracellular] -> 3-methylglutaconyl-CoA [mitochondria] + H2O [mitochondria] | several | - | AUH | -
HMR_8088_REVNo1: (reversible) (No1) | AKG [mitochondria] + L-3-amino-isobutanoate [mitochondria] + 9.5238e-06 prot_P80404 [extracellular] -> 2-methyl-3-oxopropanoate [mitochondria] + glutamate [mitochondria] | several | - | ABAT | -
HMR_3792_REVNo1: (reversible) (No1) | AKG [mitochondria] + D-3-amino-isobutanoate [mitochondria] + 9.5238e-06 prot_P80404 [extracellular] -> 2-methyl-3-oxopropanoate [mitochondria] + glutamate [mitochondria] | several | - | ABAT | -
HMR_3757No2: (No2) | pmet_HMR_3757 [mitochondria] + 1.8396e-05 prot_P31937 [extracellular] -> 2-methyl-3-oxopropanoate [mitochondria] + H+ [mitochondria] + NADH [mitochondria] | several | - | HIBADH | -
HMR_3757No3: (No3) | 1.5288e-07 prot_Q16836 [extracellular] + pmet_HMR_3757 [mitochondria] -> 2-methyl-3-oxopropanoate [mitochondria] + H+ [mitochondria] + NADH [mitochondria] | several | - | HADH | -
HMR_3751No2: (No2) | 6.825e-06 prot_P45954 [extracellular] + pmet_HMR_3751 [mitochondria] -> methacrylyl-CoA [mitochondria] + ubiquinol [mitochondria] | several | - | ACADSB | -

Genes: HADHA, HADHB, ACAA2, PCCB, PCCA, ACADM, MCEE, MMUT, BCAT1, BCAT2, HSD17B10, HIBADH, HADH, ALDH6A1, ALDH3A2, ALDH2, ALDH1B1, ALDH9A1, ALDH7A1, DBT, BCKDHB, TMEM91, BCKDHA, ALOXE3, ABAT, ACADS, ACADSB, EHHADH, ECHS1, HIBCH, AOX1, IVD, MCCC1, MCCC2, AUH, ACSS2, LDHB, LDHA, UEVLD